Thermoanaerobacter sp. X514 SEED model (ModelSEED/ProjectNotebooks): Folate Biosynthesis
Organism: Thermoanaerobacter sp. X514
20 reactions and 13 genes.

1. chorismate:L-glutamine aminotransferase (rxn01257), EC 2.6.1.85
   L-Glutamine + Chorismate <-> L-Glutamate + ADC  (cytosol)
   Genes: peg.1824 or (peg.598 and peg.599)

2. Tetrahydrofolate:L-glutamate gamma-ligase (ADP-forming) (rxn00689), EC 6.3.2.17
   ATP + L-Glutamate + Tetrahydrofolate -> ADP + Phosphate + H+ + THF-L-glutamate  (cytosol)
   Genes: peg.2157

3. 7,8-dihydropteroate:L-glutamate ligase (ADP-forming) (rxn01603), EC 6.3.2.12
   ATP + L-Glutamate + Dihydropteroate -> ADP + Phosphate + H+ + Dihydrofolate  (cytosol)
   Genes: peg.2157

4. 5,6,7,8-Tetrahydrofolate:NADP+ oxidoreductase (rxn00686), EC 1.5.1.3
   NADP + Tetrahydrofolate <-> NADPH + H+ + Dihydrofolate  (cytosol)
   Genes: peg.775

5. Dihydrofolate:NADP+ oxidoreductase (rxn01602), EC 1.5.1.3
   NADP + Dihydrofolate <-> NADPH + H+ + Folate  (cytosol)
   Genes: peg.775

6. 4-amino-4-deoxychorismate pyruvate-lyase (rxn03841), EC 4.1.3.38
   ADC -> Pyruvate + H+ + ABEE  (cytosol)
   Genes: peg.600

7. 2-Amino-4-hydroxy-6-hydroxymethyl-7,8-dihydropteridine:4- (rxn02200), EC 2.5.1.15
   ABEE + 6-hydroxymethyl dihydropterin <-> H2O + Dihydropteroate  (cytosol)
   Genes: peg.775 or peg.791

8. 2-Amino-4-hydroxy-6-hydroxymethyl-7,8-dihydropteridine- (rxn02201), EC 2.5.1.15
   ABEE + 2-Amino-4-hydroxy-6-hydroxymethyl-7-8-dihydropteridinediphosphate -> PPi + Dihydropteroate  (cytosol)
   Genes: peg.775 or peg.791

9. 2'-Deoxyinosine-5'-triphosphate pyrophosphohydrolase (rxn02518), EC 3.6.1.19
   H2O + dITP -> PPi + dIMP  (cytosol)
   Genes: peg.669

10. Uridine triphosphate pyrophosphohydrolase (rxn00463), EC 3.6.1.8
   H2O + UTP -> PPi + UMP  (cytosol)
   Genes: peg.669

11. dUTP nucleotidohydrolase (rxn01519), EC 3.6.1.19
   H2O + dUTP -> PPi + dUMP  (cytosol)
   Genes: peg.1598 or peg.669

12. 2'-Deoxyguanosine 5'-triphosphate pyrophosphohydrolase (rxn01351), EC 3.6.1.19
   H2O + dGTP -> PPi + dGMP  (cytosol)
   Genes: peg.669

13. 5,10-Methylenetetrahydrofolate:glycine hydroxymethyltransferase (rxn00692), EC 2.1.2.1
   H2O + Glycine + 5-10-Methylenetetrahydrofolate <-> L-Serine + Tetrahydrofolate  (cytosol)
   Genes: peg.983

14. Formate:tetrahydrofolate ligase (ADP-forming) (rxn00690), EC 3.5.4.9
   ATP + Formate + Tetrahydrofolate <-> ADP + Phosphate + 10-Formyltetrahydrofolate  (cytosol)
   Genes: peg.774

15. 5,10-Methenyltetrahydrofolate 5-hydrolase(decyclizing) (rxn01211), EC 3.5.4.9
   H2O + 5-10-Methenyltetrahydrofolate <-> H+ + 10-Formyltetrahydrofolate  (cytosol)
   Genes: peg.1498 or peg.774

16. XTP pyrophosphohydrolase (rxn01962), EC 3.6.1.19
   H2O + XTP -> PPi + XMP  (cytosol)
   Genes: peg.669

17. 5,10-methylenetetrahydrofolate:NADP+ oxidoreductase (rxn00907), EC 1.5.1.5
   NADP + 5-10-Methylenetetrahydrofolate <-> NADPH + 5-10-Methenyltetrahydrofolate  (cytosol)
   Genes: peg.1498

18. Guanosine 5'-triphosphate pyrophosphohydrolase (rxn00301), EC 3.6.1.8
   H2O + GTP -> PPi + GMP  (cytosol)
   Genes: peg.669

19. ATP:2-amino-4-hydroxy-6-hydroxymethyl-7,8-dihydropteridine (rxn02503), EC 2.7.6.3
   ATP + 6-hydroxymethyl dihydropterin <-> AMP + 2-Amino-4-hydroxy-6-hydroxymethyl-7-8-dihydropteridinediphosphate  (cytosol)
   Genes: peg.792

20. Inosine 5'-triphosphate pyrophosphohydrolase (rxn00514), EC 3.6.1.8
   H2O + ITP -> PPi + IMP  (cytosol)
   Genes: peg.669

Genes: peg.1824, peg.598, peg.599, peg.669, peg.775, peg.791, peg.1598, peg.600, peg.983, peg.1498, peg.2157, peg.792, peg.774